Cysteine and methionine metabolism in Lactiplantibacillus paraplantarum
Subsystem of Lactobacillus paraplantarum L-ZS9 (Tjmoutinho/Lactobacillus), a genome-scale metabolic model of Lactiplantibacillus paraplantarum. It holds 18 reactions and 19 genes.
The model file names no subsystems; reactions are grouped by the subsystem or pathway that their identifiers have in BiGG, VMH, KEGG or MetaCyc, so a group may be only a fragment of its pathway.

reaction | equation | compartment | EC | gene rule | PMID
acetyl-CoA:L-serine O-acetyltransferase | Acetyl-CoA + L-Serine -> CoA + O-Acetyl-L-serine | cytosol | 2.3.1.30 | 60520_._3_._peg_._698 | -
Methylthioadenosine methylthioribohydrolase | H2O + 5-Methylthioadenosine <-> Adenine + 5-Methylthio-D-ribose | cytosol | 3.2.2.16, 3.2.2.9 | 60520_._3_._peg_._1383 and 60520_._3_._peg_._1383 | -
S-Adenosyl-L-homocysteine homocysteinylribohydrolase | H2O + S-Adenosyl-homocysteine <-> Adenine + S-Ribosylhomocysteine | cytosol | 3.2.2.9 | 60520_._3_._peg_._1383 and 60520_._3_._peg_._1383 | -
L-Cysteine hydrogen-sulfide-lyase (deaminating; pyruvate-forming) | H2O + L-Cysteine -> NH3 + Pyruvate + H+ + H2S | cytosol | 4.1.99.1, 4.4.1.1, 4.4.1.28 | 60520_._3_._peg_._699 or 60520_._3_._peg_._2965 | -
O4-succinyl-L-homoserine:hydrogen sulfide S-(3-amino-3-carboxypropyl)transferase | H2S + O-Succinyl-L-homoserine -> Succinate + Homocysteine | cytosol | 2.5.1.-, 2.5.1.48 | 60520_._3_._peg_._2802 | -
S-Adenosyl-L-methionine:L-homocysteine S-methyltransferase | S-Adenosyl-L-methionine + Homocysteine -> S-Adenosyl-homocysteine + L-Methionine + H+ | cytosol | 2.1.1.10 | 60520_._3_._peg_._743 | -
S-Adenosyl-L-homocysteine hydrolase | H2O + S-Adenosyl-homocysteine <-> Homocysteine + Adenosine | cytosol | 3.3.1.1 | 60520_._3_._peg_._2435 | -
5-Methyltetrahydropteroyltri-L-glutamate:L-homocysteine S-methyltransferase | Homocysteine + 5-Methyltetrahydropteroyltri-L-glutamate <-> L-Methionine + Tetrahydropteroyltri-L-glutamate | cytosol | 2.1.1.14 | 60520_._3_._peg_._590 or 60520_._3_._peg_._633 | -
ATP:L-methionine S-adenosyltransferase | H2O + ATP + L-Methionine -> Phosphate + PPi + S-Adenosyl-L-methionine + H+ | cytosol | 2.5.1.6 | 60520_._3_._peg_._747 | -
2-keto-4-methylthiobutyrate transamination | L-Glutamate + 4-methylthio 2-oxobutyrate <-> 2-Oxoglutarate + L-Methionine | cytosol | 2.6.1.5, 2.6.1.57 | 60520_._3_._peg_._158 | -
5-Methyltetrahydrofolate:L-homocysteine S-methyltransferase | Homocysteine + 5-Methyltetrahydrofolate -> L-Methionine + Tetrahydrofolate | cytosol | 2.1.1.13 | - | -
O-acetyl-L-homoserine:hydrogen sulfide S-(3-amino-3-carboxypropyl)transferase | H2S + O-Acetyl-L-homoserine -> Acetate + Homocysteine | cytosol | 2.5.1.49, 4.2.99.10 | 60520_._3_._peg_._2802 | -
O-Acetyl-L-homoserine succinate-lyase (adding cysteine) | L-Cysteine + O-Acetyl-L-homoserine <-> Acetate + H+ + Cystathionine | cytosol | 2.5.1.48 | 60520_._3_._peg_._2873 | -
Acetyl-CoA:L-homoserine O-acetyltransferase | Acetyl-CoA + L-Homoserine -> CoA + O-Acetyl-L-homoserine | cytosol | 2.3.1.31 | 60520_._3_._peg_._1722 | -
O-acetyl-L-homoserine acetate-lyase (L-homocysteine forming) | H2S2O3 + O-Acetyl-L-homoserine + trdrd -> Acetate + H+ + Sulfite + Homocysteine + trdox | cytosol | - | 60520_._3_._peg_._2802 | -
3-Mercaptolactate:NAD+ oxidoreductase | NAD + 3-Mercaptolactate <-> NADH + H+ + Mercaptopyruvate | cytosol | 1.1.1.27 | 60520_._3_._peg_._1715 or 60520_._3_._peg_._1841 or 60520_._3_._peg_._1987 or 60520_._3_._peg_._233 or 60520_._3_._peg_._2665 | -
Succinyl-CoA:L-homoserine O-succinyltransferase | Succinyl-CoA + L-Homoserine -> CoA + O-Succinyl-L-homoserine | cytosol | 2.3.1.46 | 60520_._3_._peg_._2803 | -
O-Succinyl-L-homoserine succinate-lyase (deaminating; 2-oxobutanoate-forming) | H2O + O-Succinyl-L-homoserine -> NH3 + Succinate + H+ + 2-Oxobutyrate | cytosol | 2.5.1.48, 4.3.1.- | 60520_._3_._peg_._2873 | -

Genes: 60520_._3_._peg_._698, 60520_._3_._peg_._1383, 60520_._3_._peg_._743, 60520_._3_._peg_._2802, 60520_._3_._peg_._590, 60520_._3_._peg_._633, 60520_._3_._peg_._699, 60520_._3_._peg_._2965, 60520_._3_._peg_._747, 60520_._3_._peg_._2873, 60520_._3_._peg_._1722, 60520_._3_._peg_._1715, 60520_._3_._peg_._1841, 60520_._3_._peg_._1987, 60520_._3_._peg_._233, 60520_._3_._peg_._2665, 60520_._3_._peg_._158, 60520_._3_._peg_._2435, 60520_._3_._peg_._2803